Path2Models BMID000000140446: Thiamine metabolism
Organism: Anaeromyxobacter sp. (strain Fw109-5)
11 reactions and 16 genes.
The model assigns no subsystems; reactions are grouped by the KEGG pathway of their KEGG reaction, so a group may be only a fragment of its pathway. Arrows are two-way because the pipeline did not curate directions.

- 2-iminoacetate <-> glycine in the intracellular. glycine oxidase (EC 1.4.3.19), encoded by Anae109_0143. KEGG R07463.
- L-cysteine zwitterion + [Enzyme]-cysteine <-> L-alanine zwitterion + [Enzyme]-S-sulfanylcysteine in the intracellular. L-cysteine:[ThiI] sulfurtransferase (EC 2.8.1.7), encoded by Anae109_0637 or Anae109_0906 or Anae109_1098. KEGG R07460.
- 2-Methyl-4-amino-5-hydroxymethylpyrimidine diphosphate + ADP <-> ATP + 4-amino-2-methyl-5-phosphonatomethylpyrimidine(2-) in the intracellular. ATP:4-amino-2-methyl-5-phosphomethylpyrimidine phosphotransferase (EC 2.7.4.7), encoded by Anae109_1765 or MetaCyc_GHMT_79_MONOMER or MetaCyc_GHMT_1776_MONOMER. KEGG R04509.
- H(+) + ADP + 4-amino-2-methyl-5-phosphonatomethylpyrimidine(2-) <-> ATP + 4-amino-5-hydroxymethyl-2-methylpyrimidine in the intracellular. ATP:4-amino-5-hydroxymethyl-2-methylpyrimidine 5-phosphotransferase (EC 2.7.1.49), encoded by Anae109_1765 or MetaCyc_GHMT_1776_MONOMER. KEGG R03471.
- 4-amino-5-hydroxymethyl-2-methylpyrimidine <-> 5-amino-1-(5-phosphonato-D-ribosyl)imidazol-3-ium in the intracellular. R03472, encoded by Anae109_2167. KEGG R03472.
- H(+) + 2-Methyl-4-amino-5-hydroxymethylpyrimidine diphosphate + 4-methyl-5-(2-phosphonatooxyethyl)thiazole(2-) <-> diphosphate(3-) + thiamine(1+) monophosphate(2-) in the intracellular. 2-methyl-4-amino-5-hydroxymethylpyrimidine-diphosphate:4-methyl-5-(2-phosphoethyl)-thiazole 2-methyl-4-aminopyridine-5-methenyltransferase (EC 2.5.1.3), encoded by Anae109_0075 or Anae109_1348 or MetaCyc_GHMT_77_MONOMER or MetaCyc_GHMT_1357_MONOMER. KEGG R03223.
- ATP + thiamine(1+) monophosphate(2-) <-> ADP + Thiamine diphosphate in the intracellular. ATP:thiamin-phosphate phosphotransferase (EC 2.7.4.16), encoded by Anae109_4465 or MetaCyc_GHMT_4519_MONOMER. KEGG R00617.
- H2O + Thiamine diphosphate <-> H(+) + thiamine(1+) monophosphate(2-) + phosphate in the intracellular. Thiamin diphosphate phosphohydrolase (EC 3.6.1.15), encoded by Anae109_4465. KEGG R00615.
- H(+) + pyruvate + D-glyceraldehyde 3-phosphate <-> CO(2) + 1-deoxy-D-xylulose 5-phosphate(2-) in the intracellular. 1-Deoxy-D-xylulose-5-phosphate pyruvate-lyase (carboxylating) (EC 2.2.1.7), encoded by Anae109_1136 or MetaCyc_GHMT_1142_MONOMER. KEGG R05636.
- 2-(2-carboxy-4-methylthiazol-5-yl)ethyl phosphate <-> (R,Z)- 2-(2-carboxy-4-methylthiazol-5(2H)-ylidene)ethyl phosphate in the intracellular. 2-(2-carboxy-4-methylthiazol-5-yl)ethyl phosphate isomerase (EC 5.3.99.10), no gene assigned. KEGG R09977.
- H(+) + ADP + 4-methyl-5-(2-phosphonatooxyethyl)thiazole(2-) <-> ATP + 5-(2-hydroxyethyl)-4-methylthiazole in the intracellular. ATP:4-methyl-5-(2-hydroxyethyl)-thiazole 2-phosphotransferase (EC 2.7.1.50), encoded by MetaCyc_GHMT_1357_MONOMER. KEGG R04448.